Organism: Saccharomyces cerevisiae S288C
Source: YMDB

Reactions of these enzymes among the pathway's metabolites:
1. PA(10:0/16:0) + Hydrogen Ion + Cytidine triphosphate => Pyrophosphate + CDP-DG(10:0/16:0); enzyme: Phosphatidate cytidylyltransferase (CDS1), Phosphatidate cytidylyltransferase, mitochondrial (TAM41)
2. CDP-DG(10:0/16:0) + Glycerol 3-phosphate => PGP(16:0/16:0) + Hydrogen Ion + Cytidine monophosphate; enzyme: CDP-diacylglycerol--glycerol-3-phosphate 3-phosphatidyltransferase (PGS1)
3. PGP(16:0/16:0) + water => phosphate + PG(16:0/16:0); enzyme: Phosphatidylglycerophosphatase GEP4, mitochondrial (GEP4)
4. PG(16:0/16:0) + CDP-DG(16:1(9Z)/20:1(13Z)) => Cytidine monophosphate + Hydrogen Ion + CL(10:0/16:0/16:1(9Z)/20:1(13Z)); enzyme: Cardiolipin synthase (CRD1)
5. CL(10:0/16:0/16:1(9Z)/20:1(13Z)) => 1-MLCL(0:0/10:0/16:0/16:1(9Z)); enzyme: Cld1p (N1P9W4)
6. 2-MLCL(10:0/16:0/16:1(9Z)/0:0) => CL(10:0/16:0/16:1(9Z)/20:1(13Z)); enzyme: Taz1p (N1NWI7)

Proteins:
Probable 1-acyl-sn-glycerol-3-phosphate acyltransferase (SLC1, YDL052C, P33333); Glycerol-3-phosphate O-acyltransferase 1 (GPT1, YBL011W, P32784); Glycerol-3-phosphate O-acyltransferase 2 (GPT2, YKR067W, P36148); Lysophospholipid acyltransferase (ALE1, YOR175C, Q08548); CDP-diacylglycerol--glycerol-3-phosphate 3-phosphatidyltransferase (PGS1, YCL004W, P25578); Phosphatidate cytidylyltransferase (CDS1, YBR029C, P38221); Cardiolipin synthase (CRD1, YDL142C, Q07560); Lipase 5 (TGL5, YOR081C, Q12043); Lipase 4 (TGL4, YKR089C, P36165); Phosphatidylglycerophosphatase GEP4, mitochondrial (GEP4, YHR100C, P38812); Taz1p (N1NWI7); Cld1p (N1P9W4); Mitochondrial distribution and morphology protein 35 (MDM35, YKL053C-A, O60200); Mitochondrial distribution and morphology protein 10 (MDM10, YAL010C, P18409); Maintenance of mitochondrial morphology protein 1 (MMM1, YLL006W, P41800); Mitochondrial distribution and morphology protein 34 (MDM34, YGL219C, P53083); Phosphatidate cytidylyltransferase, mitochondrial (TAM41, YGR046W, P53230); Protein UPS1, mitochondrial (UPS1, YLR193C, Q05776); Lysophosphatidic acid:oleoyl-CoA acyltransferase 1 (LOA1, YPR139C, Q06508); Mitochondrial distribution and morphology protein 12 (MDM12, YOL009C, Q92328)

Metabolites:
Coenzyme A; Glycerol 3-phosphate; Pyrophosphate; LPA(16:0/0:0); Cytidine triphosphate; Palmityl-CoA; Dihydroxyacetone phosphate; Cytidine monophosphate; NADPH; NADP; hexadec-2-enoyl-CoA; palmitoyl-CoA; hydron; water; phosphate; PA(16:0/16:1(9Z)); CL(10:0/16:0/16:1(9Z)/20:1(13Z)); 1-MLCL(0:0/10:0/16:0/16:1(9Z)); 2-MLCL(10:0/16:0/16:1(9Z)/0:0); CDP-DG(10:0/16:0); CDP-DG(16:1(9Z)/20:1(13Z)); PA(10:0/16:0); PGP(16:0/16:0); PG(16:0/16:0); Glycerone phosphate

Pathway: Cardiolipin Biosynthesis CL(10:0/16:0/16:1(9Z)/20:1(13Z)) (PW005207)